AGORA2 Campylobacter jejuni subsp jejuni LMG 9879: Tyrosine metabolism
Organism: Campylobacter jejuni subsp jejuni LMG 9879
7 reactions and 12 genes.

1. 3, 4-Dihydroxyphenylethyleneglycol:NAD+ Oxidoreductase, EC 1.1.1.1
   3,4-Dihydroxymandelaldehyde + proton + Nicotinamide adenine dinucleotide - reduced <=> 3,4-Dihydroxyphenylethyleneglycol + Nicotinamide adenine dinucleotide  (cytosol)
   Genes: WP_002789702.1 or CJE120_RS06125
   Rhea 31150; KEGG R04880; MetaNetX MNXR94833

2. Arogenate dehydrogenase (NAD+), EC 1.3.1.43
   L-Arogenate + Nicotinamide adenine dinucleotide <=> Carbon dioxide + Nicotinamide adenine dinucleotide - reduced + L-tyrosine  (cytosol)
   Genes: 889245.3.189_24.peg
   MetaNetX MNXR7251

3. 2-iminoacetate synthase
   S-Adenosyl-L-methionine + Nicotinamide adenine dinucleotide phosphate - reduced + L-tyrosine <=> 5-Deoxyadenosine + proton + Iminoglycine + L-methionine + Nicotinamide adenine dinucleotide phosphate + p-Cresol  (cytosol)
   Genes: 889245.3.410.peg

4. Tyrosine Transaminase, EC 2.6.1.1, 2.6.1.5, 2.6.1.57, 2.6.1.9
   2-Oxoglutarate + L-tyrosine <=> 3-(4-hydroxyphenyl)pyruvate + L-glutamate  (cytosol)
   Genes: 889245.3.1019_21.peg or 889245.3.1593_21.peg or 889245.3.831_17_20.peg or 889245.3.831_17_20.peg
   KEGG R00734; MetaNetX MNXR105000

5. prephenate dehydrogenase, EC 1.3.1.12
   Nicotinamide adenine dinucleotide + Prephenate => 3-(4-hydroxyphenyl)pyruvate + Carbon dioxide + Nicotinamide adenine dinucleotide - reduced  (cytosol)
   Genes: 889245.3.189_24.peg
   MetaNetX MNXR4402

6. PrephenateNADP+ oxidoreductase(decarboxylating), EC 1.3.1.13
   Nicotinamide adenine dinucleotide phosphate + Prephenate => 3-(4-hydroxyphenyl)pyruvate + Carbon dioxide + Nicotinamide adenine dinucleotide phosphate - reduced  (cytosol)
   Genes: CJE120_RS07690 or WP_002851653.1
   MetaNetX MNXR4403

7. ATP:[protein]-L-tyrosine O-phosphotransferase (receptor-type)
   ATP + proton + Protein tyrosine <=> Protein Tyrosine Phosphate + ADP  (cytosol)
   Genes: WP_002878938.1 or WP_002867433.1 or WP_002865311.1